Vitamin B6 metabolism in Acinetobacter baumannii TYTH 1
Subsystem of AGORA2 Acinetobacter baumannii TYTH 1, a genome-scale metabolic model of Acinetobacter baumannii TYTH 1, version 2.01. It holds 9 reactions and 8 genes.

1. Erythrose 4-phosphate dehydrogenase, EC 1.2.1.72
   D-Erythrose 4-phosphate + H2O + NAD+ <-> 4-Phospho-D-erythronate + 2 H+ + NADH  (cytosol)
   Genes: 1100841.3.1550.peg

2. Erythronate 4-phosphate (4per) dehydrogenase, EC 1.1.1.290
   4-Phospho-D-erythronate + NAD+ <-> H+ + NADH + 2-Oxo-3-hydroxy-4-phosphobutanoate  (cytosol)
   Genes: 1100841.3.2274_4.peg or 1100841.3.3149_3.peg

3. O-Phospho-4-hydroxy-L-threonine:2-oxoglutarate aminotransferase, EC 2.6.1.52
   L-glutamate + 2-Oxo-3-hydroxy-4-phosphobutanoate <-> 2-Oxoglutarate + O-Phospho-4-hydroxy-L-threonine  (cytosol)
   Genes: 1100841.3.3126.peg

4. NAD-dependent threonine 4-phosphate dehydrogenase, EC 1.1.1.262
   NAD+ + O-Phospho-4-hydroxy-L-threonine <-> 2-Amino-3-oxo-4-phosphonooxybutyrate + H+ + NADH  (cytosol)
   Genes: 1100841.3.3477_6.peg

5. pyridoxine 5-phosphate synthase, EC 2.6.99.2
   3-Amino-2-oxopropyl phosphate + 1-deoxy-D-xylulose 5-phosphate -> 2 H2O + H+ + Pyridoxine 5-phosphate + phosphate  (cytosol)
   Genes: 1100841.3.3057.peg

6. Pyridoxine 5-Phosphate Oxidase, EC 1.4.3.5
   O2 + Pyridoxine 5-phosphate -> Hydrogen peroxide + Pyridoxal 5-phosphate  (cytosol)
   Genes: 1100841.3.56.peg

7. pyridoxine 5-phosphate oxidase (anaerboic, EC 1.4.3.5
   NAD+ + Pyridoxine 5-phosphate -> H+ + NADH + Pyridoxal 5-phosphate  (cytosol)

8. Pyridoxine biosynthesis glutamine amidotransferase, EC 2.4.2.-
   Glyceraldehyde 3-phosphate + L-glutamine + D-ribulose 5-phosphate(2-) -> L-glutamate + 3 H2O + H+ + phosphate + Pyridoxal 5-phosphate  (cytosol)

9. Pyridoxamine 5-Phosphate Oxidase, EC 1.4.3.5
   H2O + O2 + Pyridoxamine 5-phosphate -> Hydrogen peroxide + Ammonium + Pyridoxal 5-phosphate  (cytosol)
   Genes: M3Q_RS00270